Cardiolipin Biosynthesis CL(16:1(9Z)/18:1(9Z)/20:2(11Z,14Z)/16:0) (SMP0640946)

Organism: Rattus norvegicus
Category: Metabolite Pathway / Metabolic
Propagated by homology from SMP0210099

Description:
Cardiolipin (CL) is an important component of the inner mitochondrial membrane where it constitutes about 20% of the total lipid composition. It is essential for the optimal function of numerous enzymes that are involved in mitochondrial energy metabolism (Wikipedia). Cardiolipin biosynthesis occurs mainly in the mitochondria, but there also exists an alternative synthesis route for CDP-diacylglycerol that takes place in the endoplasmic reticulum. This second route may supplement this pathway. All membrane-localized enzymes are coloured dark green in the image. First, dihydroxyacetone phosphate (or glycerone phosphate) from glycolysis is used by the cytosolic enzyme glycerol-3-phosphate dehydrogenase [NAD(+)] to synthesize sn-glycerol 3-phosphate. Second, the mitochondrial outer membrane enzyme glycerol-3-phosphate acyltransferase esterifies an acyl-group to the sn-1 position of sn-glycerol 3-phosphate to form 1-acyl-sn-glycerol 3-phosphate (lysophosphatidic acid or LPA). Third, the enzyme 1-acyl-sn-glycerol-3-phosphate acyltransferase converts LPA into phosphatidic acid (PA or 1,2-diacyl-sn-glycerol 3-phosphate) by esterifying an acyl-group to the sn-2 position of the glycerol backbone. PA is then transferred to the inner mitochondrial membrane to continue cardiolipin synthesis. Fourth, magnesium-dependent phosphatidate cytidylyltransferase catalyzes the conversion of PA into CDP-diacylglycerol. Fifth, CDP-diacylglycerol--glycerol-3-phosphate 3-phosphatidyltransferase synthesizes phosphatidylglycerophosphate (PGP). Sixth, phosphatidylglycerophosphatase and protein-tyrosine phosphatase dephosphorylates PGP to form phosphatidylglycerol (PG). Last, cardiolipin synthase catalyzes the synthesis of cardiolipin by transferring a phosphatidyl group from a second CDP-diacylglycerol to PG. It requires a divalent metal cation cofactor.

References:
PMID 15057822, PMID 22673903, PMID 15489334, PMID 15632090